Pyruvate metabolism I: anaplerotic reactions, PEP in Desulfovibrio desulfuricans
Subsystem of Desulfovibrio_desulfuricans_G20_SEED_model (yw595/SEED), a genome-scale metabolic model of Desulfovibrio desulfuricans. It holds 3 reactions and 4 genes.

reaction | equation | compartment | EC | gene rule | PMID
rxn00161: (S)-Malate:NADP+ oxidoreductase(oxaloacetate-decarboxylating) | NADP + L-Malate -> NADPH + CO2 + Pyruvate | cytosol | 1.1.1.39 | (peg.1642) or (peg.2522) | -
rxn00148: ATP:pyruvate O2-phosphotransferase | ATP + Pyruvate <-> ADP + Phosphoenolpyruvate | cytosol | 2.7.1.40 | peg.861 | -
rxn00250: Pyruvate:carbon-dioxide ligase (ADP-forming) | ATP + Pyruvate + H2CO3 <-> ADP + Phosphate + Oxaloacetate + H+ | cytosol | 6.4.1.1 | peg.2229 | -

Genes: peg.1642, peg.2522, peg.861, peg.2229